One subsystem of Path2Models BMID000000142480, a genome-scale metabolic model of Ruminococcus bromii L2-63: 14 reactions and 11 genes.
The model assigns no subsystems; reactions are grouped by the KEGG pathway of their KEGG reaction, so a group may be only a fragment of its pathway. Arrows are two-way because the pipeline did not curate directions.

- H(+) + oxalatosuccinate(3-) <=> CO(2) + 2-oxoglutarate in the intracellular. oxalosuccinate carboxy-lyase (2-oxoglutarate-forming) (EC 1.1.1.41, 1.1.1.42, 4.1.1.-), encoded by RBR_13580. KEGG R00268.
- NAD(+) + isocitrate(3-) <=> NADH(2-) + CO(2) + 2-oxoglutarate in the intracellular. Isocitrate:NAD+ oxidoreductase (decarboxylating) (EC 1.1.1.286, 1.1.1.41), encoded by RBR_13580. KEGG R00709.
- CO(2) + ADP + phosphoenolpyruvate <=> ATP + oxaloacetate in the intracellular. ATP:oxaloacetate carboxy-lyase (transphosphorylating;phosphoenolpyruvate-forming) (EC 4.1.1.49), encoded by RBR_01860. KEGG R00341.
- H2O + acetyl-CoA(4-) + oxaloacetate <=> H(+) + CoA + citrate in the intracellular. acetyl-CoA:oxaloacetate C-acetyltransferase (thioester-hydrolysing) (EC 2.3.3.1, 2.3.3.3, 4.1.3.7), encoded by RBR_04920. KEGG R00351.
- H2O + cis-aconitate(3-) <=> citrate in the intracellular. citrate hydro-lyase (cis-aconitate-forming) (EC 4.2.1.3, 4.2.1.4), encoded by RBR_13590. KEGG R01325.
- CoA + citrate + ATP <=> acetyl-CoA(4-) + oxaloacetate + ADP + phosphate in the intracellular. acetyl-CoA:oxaloacetate C-acetyltransferase [(pro-S)-carboxymethyl-forming, ADP-phosphorylating] (EC 2.3.3.8, 4.1.3.6), encoded by RBR_04920. KEGG R00352.
- H(+) + CO(2) + reduced ferredoxin + acetyl-CoA(4-) <=> CoA + oxidized ferredoxin + pyruvate in the intracellular. pyruvate:ferredoxin 2-oxidoreductase (CoA-acetylating) (EC 1.2.7.-, 1.2.7.1), encoded by RBR_07260. KEGG R01196.
- H(+) + H(+) + pyruvate + Thiamine diphosphate <=> CO(2) + 2-Hydroxyethyl-ThPP in the intracellular. pyruvate:thiamin diphosphate acetaldehydetransferase (decarboxylating) (EC 1.2.4.1, 2.2.1.6, 4.1.1.1), encoded by RBR_05610 or RBR_10870 or RBR_10880. KEGG R00014.
- H(+) + oxaloacetate + GTP <=> CO(2) + GDP(2-) + phosphoenolpyruvate in the intracellular. GTP:oxaloacetate carboxy-lyase (adding GTP;phosphoenolpyruvate-forming) (EC 4.1.1.32), encoded by RBR_01860. KEGG R00431.
- H(+) + CO(2) + phosphoenolpyruvate + IDP <=> ITP(3-) + oxaloacetate in the intracellular. ITP:oxaloacetate carboxy-lyase (adding ITP; phosphoenolpyruvate-forming) (EC 4.1.1.32, 4.1.1.49), encoded by RBR_01860. KEGG R00726.
- pyruvate + ATP + bicarbonate <=> H(+) + oxaloacetate + ADP + phosphate in the intracellular. Pyruvate:carbon-dioxide ligase (ADP-forming) (EC 6.4.1.1), encoded by RBR_10820 or RBR_18610. KEGG R00344.
- H(+) + oxalatosuccinate(3-) + NADPH <=> NADP(+) + isocitrate(3-) in the intracellular. Isocitrate:NADP+ oxidoreductase (EC 1.1.1.42), encoded by RBR_13580. KEGG R01899.
- H2O + cis-aconitate(3-) <=> isocitrate(3-) in the intracellular. isocitrate hydro-lyase (cis-aconitate-forming) (EC 4.2.1.3), encoded by RBR_13590. KEGG R01900.
- H2O + fumarate(2-) <=> (S)-malate in the intracellular. (S)-malate hydro-lyase (fumarate-forming) (EC 4.2.1.2), encoded by RBR_06460. KEGG R01082.

Subsystem: Citrate cycle (TCA cycle)